Reactions with no subsystem in Yersinia pestis CO92 (part 5 of 5)
Subsystem of Yersinia pestis CO92 SEED model (ModelSEED/ProjectNotebooks), a genome-scale metabolic model of Yersinia pestis CO92. It holds 866 reactions and 519 genes.

- NADPH + H+ + 8-methyl-3-oxo-nonanoyl-ACP ⇌ NADP + 8-methyl-3-hydroxy-nonanoyl-ACP in the cytosol. 8-methyl-3-oxo-nonanoyl-ACP:NADP+ oxidoreductase (EC 1.1.1.0), encoded by peg.1696.
- 8-methyl-3-hydroxy-nonanoyl-ACP ⇌ H2O + 8-methyl-trans-non-2-enoyl-ACP in the cytosol. 8-methyl-3-hydroxy-nonanoyl-ACP hydro-lyase (EC 4.2.1.0), encoded by peg.1184.
- fe3 [extracellular] → fe3 [cytosol]. FE3t4, encoded by peg.1935 and peg.1936.
- H2O [cytosol] + ATP [cytosol] + L-Methionine S-oxide [extracellular] → ADP [cytosol] + Phosphate [cytosol] + H+ [cytosol] + L-Methionine S-oxide [cytosol]. L-methionine S-oxide transport via ABC system, encoded by (peg.1201 and peg.1202 and peg.1203) or (peg.1428 and peg.1429 and peg.1430).
- FADH2 + Ubiquinone-8 → FAD + Ubiquinol-8 in the cytosol. succinate dehyrdogenase, encoded by (peg.1238 and peg.1239 and peg.1240 and peg.1241) or (peg.523 and peg.524).
- (S)-Hydroxyhexanoyl-CoA ⇌ H2O + (2E)-Hexenoyl-CoA in the cytosol. (S)-Hydroxyhexanoyl-CoA hydro-lyase (EC 4.2.1.17), encoded by (peg.1562 and peg.1563) or peg.2780 or peg.3731.
- NADH + H+ + (2E)-Hexenoyl-CoA → NAD + Hexanoyl-CoA in the cytosol. acyl-CoA dehydrogenase (hexanoyl-CoA) (EC 1.3.99.3), encoded by peg.3232.
- NAD + NADPH ⇌ NADH + NADP in the cytosol. NADPH:NAD+ oxidoreductase (B-specific) (EC 1.6.1.1), encoded by (peg.2355 and peg.2356) or peg.3875.
- H2O [cytosol] + ATP [cytosol] + Ni2+ [extracellular] → ADP [cytosol] + Phosphate [cytosol] + H+ [cytosol] + Ni2+ [cytosol]. Nickel-ABC transport (EC 3.6.3.24, 7.2.2.i), encoded by peg.2707.
- H2O [cytosol] + ATP [cytosol] + gly-asp-L [extracellular] → ADP [cytosol] + Phosphate [cytosol] + H+ [cytosol] + gly-asp-L [cytosol]. Dipeptide transport via ABC system (gly-asp) (EC 3.6.3.23), encoded by (peg.1385 and peg.1386) or (peg.2241 and peg.2242 and peg.2243 and peg.2244 and peg.2245) or peg.3140 or (peg.3953 and peg.3954 and peg.3955 and peg.3956 and peg.3957).
- H2O [cytosol] + ATP [cytosol] + L-Cysteate [extracellular] → ADP [cytosol] + Phosphate [cytosol] + H+ [cytosol] + L-Cysteate [cytosol]. cysteate transport via ABC system, encoded by peg.3595 and peg.3597 and peg.3598.
- H2O [cytosol] + ATP [cytosol] + Hg2+ [cytosol] → ADP [cytosol] + Phosphate [cytosol] + H+ [cytosol] + Hg2+ [extracellular]. Mercury (Hg+2) ABC transporter, encoded by peg.3092 or peg.3784.
- H2O [cytosol] + ATP [cytosol] + Ferrichrome [extracellular] → ADP [cytosol] + Phosphate [cytosol] + H+ [cytosol] + Ferrichrome [cytosol]. Ferrichrome ABC transport, encoded by peg.1423 or peg.1454 or (peg.3368 and peg.3369 and peg.3370).
- H2O [cytosol] + ATP [cytosol] + L-Arginine [extracellular] → ADP [cytosol] + Phosphate [cytosol] + L-Arginine [cytosol] + H+ [cytosol]. L-Arginine-ABC transport (EC 3.6.3.21, 3.A.1.3.-), encoded by peg.1458 and peg.1459 and peg.1461.
- L-Arginine [extracellular] + Ornithine [cytosol] ⇌ L-Arginine [cytosol] + Ornithine [extracellular]. arginine/ornithine antiporter, encoded by peg.2359.
- 24 UDP-N-acetylglucosamine + Isoheptadecanoyllipoteichoic acid (n=24), linked, unsubstituted ⇌ 24 UDP + Isoheptadecanoyllipoteichoic acid (n=24), linked, N-acetyl-D-glucosamine in the cytosol. isoheptadecanoyl-lipoteichoic acid synthesis (n=24), linked, N-acetylglucosamine substituted (EC 2.7.8.-), encoded by peg.3830.
- H2O [cytosol] + ATP [cytosol] + butanesulfonate [extracellular] → ADP [cytosol] + Phosphate [cytosol] + H+ [cytosol] + butanesulfonate [cytosol]. butanesulfonate transport via ABC system, encoded by peg.3595 and peg.3597 and peg.3598.
- ATP + GTP ⇌ AMP + Guanosine 5'-triphosphate,3'-diphosphate in the cytosol. ATP:GTP 3'-pyrophosphotransferase (EC 2.7.6.5), encoded by peg.220 or peg.3358.
- H2O + Guanosine 5'-triphosphate,3'-diphosphate → Phosphate + H+ + Guanosine 3',5'-bis(diphosphate) in the cytosol. Guanosine 3'-diphosphate 5'-triphosphate 5'-phosphohydrolase (EC 3.6.1.11), encoded by peg.4276 and peg.4277.
- H2O + Guanosine 3',5'-bis(diphosphate) → PPi + GDP in the cytosol. Guanosine-3',5'-bis(diphosphate) 3'-pyrophosphohydrolase (EC 3.1.7.2), encoded by peg.220.
- H+ + Malonyl-acyl-carrierprotein- + 10-methyl-undecanoyl-ACP → CO2 + ACP + 12-methyl-3-oxo-tridecanoyl-ACP in the cytosol. 10-methyl-undecanoyl-ACP:malonyl-[acyl-carrier-protein] C-acyltransferase (decarboxylating) (EC 2.3.1.0), encoded by peg.1694 and peg.1698.
- NADPH + H+ + 12-methyl-3-oxo-tridecanoyl-ACP ⇌ NADP + 12-methyl-3-hydroxy-tridecanoyl-ACP in the cytosol. 12-methyl-3-oxo-tridecanoyl-ACP:NADP+ oxidoreductase (EC 1.1.1.0), encoded by peg.1696.
- 12-methyl-3-hydroxy-tridecanoyl-ACP ⇌ H2O + 12-methyl-trans-tridec-2-enoyl-ACP in the cytosol. 12-methyl-3-hydroxy-tridecanoyl-ACP hydro-lyase (EC 4.2.1.0), encoded by peg.1184.
- H2O [cytosol] + ATP [cytosol] + hexanesulfonate [extracellular] → ADP [cytosol] + Phosphate [cytosol] + H+ [cytosol] + hexanesulfonate [cytosol]. hexanesulfonate transport via ABC system, encoded by peg.3595 and peg.3597 and peg.3598.
- H+ [extracellular] + D-Galacturonate [extracellular] ⇌ H+ [cytosol] + D-Galacturonate [cytosol]. galacturonate transport in via proton symport (EC 2.A.1.14.-), encoded by peg.735.
- NADP + Protein dithiol ⇌ NADPH + H+ + Protein disulfide in the cytosol. NADPH:protein-disulfide oxidoreductase (EC 1.8.1.8), encoded by peg.509.
- ATP + NH3 + Undecaprenyl-diphospho-N-acetylmuramoyl-(N-acetylglucosamine)-L-alanyl-D-glutamyl-L-lysyl-D-alanyl-D-alanine → ADP + Phosphate + H+ + Undecaprenyl-diphospho-N-acetylmuramoyl-(N-acetylglucosamine)-L-alanyl-D-glutaminyl-L-lysyl-D-alanyl-D-alanine in the cytosol. Undecaprenyl-diphospho-N-acetylmuramoyl-(N-acetylglucosamine)- (EC 6.3.1.2), encoded by peg.206.
- H2O [cytosol] + ATP [cytosol] + L-alanylglycine [extracellular] → ADP [cytosol] + Phosphate [cytosol] + H+ [cytosol] + L-alanylglycine [cytosol]. Dipeptide transport via ABC system (ala-gly) (EC 3.6.3.23, 3.A.1.5.-), encoded by (peg.1385 and peg.1386) or (peg.2241 and peg.2242 and peg.2243 and peg.2244 and peg.2245) or peg.3140 or (peg.3953 and peg.3954 and peg.3955 and peg.3956 and peg.3957).
- H2O [cytosol] + ATP [cytosol] + MOPS [extracellular] → ADP [cytosol] + Phosphate [cytosol] + H+ [cytosol] + MOPS [cytosol]. MOPS transport via ABC system, encoded by peg.3595 and peg.3597 and peg.3598.
- H+ + Malonyl-acyl-carrierprotein- + 8-methyl-nonanoyl-ACP → CO2 + ACP + 10-methyl-3-oxo-undecanoyl-ACP in the cytosol. 8-methyl-nonanoyl-ACP:malonyl-[acyl-carrier-protein] C-acyltransferase (decarboxylating) (EC 2.3.1.0), encoded by peg.1694 and peg.1698.
- NADPH + H+ + 10-methyl-3-oxo-undecanoyl-ACP ⇌ NADP + 10-methyl-3-hydroxy-undecanoyl-ACP in the cytosol. 10-methyl-3-oxo-undecanoyl-ACP:NADP+ oxidoreductase (EC 1.1.1.0), encoded by peg.1696.
- 10-methyl-3-hydroxy-undecanoyl-ACP ⇌ H2O + 10-methyl-trans-undec-2-enoyl-ACP in the cytosol. 10-methyl-3-hydroxy-undecanoyl-ACP hydro-lyase (EC 4.2.1.0), encoded by peg.1184.
- (S)-Hydroxydecanoyl-CoA ⇌ H2O + (2E)-Decenoyl-CoA in the cytosol. (S)-Hydroxydecanoyl-CoA hydro-lyase (EC 4.2.1.17), encoded by (peg.1562 and peg.1563) or peg.2780 or peg.3731.
- NADH + H+ + (2E)-Decenoyl-CoA → NAD + Decanoyl-CoA in the cytosol. acyl-CoA dehydrogenase (decanoyl-CoA) (EC 1.3.99.3), encoded by peg.3232.
- H2O + 4-(Phosphonooxy)-threonine → Phosphate + H+ + 4-Hydroxy-L-threonine in the cytosol. O-Phospho-4-hydroxy-L-threonine phospho-lyase (adding water) (EC 4.2.3.1), encoded by peg.619.
- H2O [cytosol] + ATP [cytosol] + Galactose [extracellular] → ADP [cytosol] + Phosphate [cytosol] + H+ [cytosol] + Galactose [cytosol]. D-Galactose ABC transport, encoded by peg.1609 and peg.1610 and peg.1611.
- H2O + Melitose ⇌ Sucrose + Galactose in the cytosol. Raffinose galactohydrolase (EC 3.2.1.22), encoded by peg.1680.
- H2O + Manninotriose ⇌ Galactose + Melibiose in the cytosol. rxn03838 (EC 3.2.1.22), encoded by peg.1680.
- H2O + Stachyose ⇌ Galactose + Melitose in the cytosol. a-galactosidase (stachyose) (EC 3.2.1.22), encoded by peg.1680.
- H+ [extracellular] + Deoxyinosine [extracellular] ⇌ H+ [cytosol] + Deoxyinosine [cytosol]. deoxyinosine transport in via proton symport, encoded by peg.2993 and peg.597.
- H2O [cytosol] + ATP [cytosol] + Cbl [extracellular] → ADP [cytosol] + Phosphate [cytosol] + H+ [cytosol] + Cbl [cytosol]. Cob(1)alamin transport via ABC system (EC 3.6.3.33), encoded by peg.2472 and peg.2474 and peg.3363 and peg.3871.
- H+ [extracellular] + Thiamin [extracellular] → H+ [cytosol] + Thiamin [cytosol]. Thiamine transport in via proton symport, encoded by peg.1213.
- 0.5 O2 [cytosol] + 2.5 H+ [cytosol] + Ubiquinol-8 [cytosol] → H2O [cytosol] + 2.5 H+ [extracellular] + Ubiquinone-8 [cytosol]. cytochrome oxidase bo3 (ubiquinol-8: 2.5 protons), encoded by peg.1238 or (peg.1246 and peg.1247) or (peg.1481 and peg.1482) or (peg.3155 and peg.3156 and peg.3157 and peg.3158).
- L-Tryptophan [extracellular] + H+ [extracellular] ⇌ L-Tryptophan [cytosol] + H+ [cytosol]. L-tryptophan transport in via proton symport (EC 2.A.3.1.-), encoded by peg.1397 or peg.1829 or peg.3399.
- H2O [cytosol] + ATP [cytosol] + H2S2O3 [extracellular] → ADP [cytosol] + Phosphate [cytosol] + H+ [cytosol] + H2S2O3 [cytosol]. Thiosulfate-ABC transport (EC 3.6.3.25, 7.3.2.d), encoded by peg.3020 or peg.3023.
- H+ [cytosol] + Na+ [extracellular] ⇌ H+ [extracellular] + Na+ [cytosol]. Proton sodium antiport, encoded by peg.2206.
- H2O [cytosol] + ATP [cytosol] + Gly-Met [extracellular] → ADP [cytosol] + Phosphate [cytosol] + H+ [cytosol] + Gly-Met [cytosol]. Dipeptide transport via ABC system (gly-met) (EC 3.6.3.23, 3.A.1.5.-), encoded by (peg.1385 and peg.1386) or (peg.2241 and peg.2242 and peg.2243 and peg.2244 and peg.2245) or peg.3140 or (peg.3953 and peg.3954 and peg.3955 and peg.3956 and peg.3957).
- H+ [extracellular] + Uracil [extracellular] ⇌ H+ [cytosol] + Uracil [cytosol]. Uracil ion-coupled transport (EC 2.A.40.-.-), encoded by peg.1213.
- H+ [extracellular] + LACT [extracellular] ⇌ H+ [cytosol] + LACT [cytosol]. Lactose transport via proton symport, encoded by peg.4156.
- 0.7706 ATP + 0.9496 GTP + 0.5853 CTP + 0.6331 UTP ⇌ 2.9386 PPi + mRNA in the cytosol. mRNA synthesis, encoded by peg.1735 and peg.251 and peg.2751 and peg.3275 and peg.3472 and peg.3712 and peg.3713 and peg.401 and peg.4038 and peg.797 and peg.804.
- NAD + (S)-Hydroxyhexanoyl-CoA ⇌ NADH + H+ + 3-Oxohexanoyl-CoA in the cytosol. (S)-Hydroxyhexanoyl-CoA:NAD+ oxidoreductase (EC 1.1.1.35), encoded by peg.2780 or peg.3731.
- H+ [extracellular] + Deoxyadenosine [extracellular] ⇌ H+ [cytosol] + Deoxyadenosine [cytosol]. DADNt2, encoded by peg.2993 and peg.597.
- H2O [cytosol] + ATP [cytosol] + Ala-His [extracellular] → ADP [cytosol] + Phosphate [cytosol] + H+ [cytosol] + Ala-His [cytosol]. Dipeptide transport via ABC system (ala-his) (EC 3.6.3.23, 3.A.1.5.-), encoded by (peg.1385 and peg.1386) or (peg.2241 and peg.2242 and peg.2243 and peg.2244 and peg.2245) or peg.3140 or (peg.3953 and peg.3954 and peg.3955 and peg.3956 and peg.3957).
- 24 UDP-N-acetylglucosamine + Anteisopentadecanoyllipoteichoic acid (n=24), linked, unsubstituted ⇌ 24 UDP + Anteisopentadecanoyllipoteichoic acid (n=24), linked, N-acetyl-D-glucosamine in the cytosol. anteisopentadecanoyl-lipoteichoic acid synthesis (n=24), linked, N-acetylglucosamine substituted (EC 2.7.8.-), encoded by peg.3830.
- (S)-3-Hydroxyhexadecanoyl-CoA ⇌ H2O + (2E)-Hexadecenoyl-CoA in the cytosol. (S)-3-Hydroxyhexadecanoyl-CoA hydro-lyase (EC 4.2.1.17), encoded by (peg.1562 and peg.1563) or peg.2780 or peg.3731.
- NADH + H+ + (2E)-Hexadecenoyl-CoA → NAD + Palmitoyl-CoA in the cytosol. acyl-CoA dehydrogenase (hexadecanoyl-CoA) (EC 1.3.99.3), encoded by peg.3232.
- Nicotinamide ribonucleotide [extracellular] ⇌ Nicotinamide ribonucleotide [cytosol]. NMN permease, encoded by peg.1257.
- H2O + Nicotinamide ribonucleotide → Phosphate + H+ + N-Ribosylnicotinamide in the cytosol. Nicotinamide ribonucleotide phosphohydrolase (EC 3.1.3.5), encoded by peg.4233 and peg.4234.
- H2O [cytosol] + ATP [cytosol] + Xylose [extracellular] → ADP [cytosol] + Phosphate [cytosol] + H+ [cytosol] + Xylose [cytosol]. D-Xylose-ABC transport, encoded by (peg.1406 and peg.1407) or (peg.3984 and peg.3985 and peg.3986).
- H2O [cytosol] + ATP [cytosol] + Gly-Leu [extracellular] → ADP [cytosol] + Phosphate [cytosol] + Gly-Leu [cytosol]. Gly-Leu ABC transporters (EC 3.A.1.5.-), encoded by (peg.1385 and peg.1386) or (peg.2241 and peg.2242 and peg.2243 and peg.2244 and peg.2245) or peg.3140 or (peg.3953 and peg.3954 and peg.3955 and peg.3956 and peg.3957).
- H2O [cytosol] + ATP [cytosol] + L-Aspartate [extracellular] → ADP [cytosol] + Phosphate [cytosol] + L-Aspartate [cytosol] + H+ [cytosol]. L-Aspartate-ABC transport (EC 3.6.3.21), encoded by peg.4047.
- L-Proline [extracellular] + Na+ [extracellular] ⇌ L-Proline [cytosol] + Na+ [cytosol]. Na+:proline symport, encoded by peg.1933.
- H2O [cytosol] + ATP [cytosol] + Pb [cytosol] → ADP [cytosol] + Phosphate [cytosol] + H+ [cytosol] + Pb [extracellular]. Lead (Pb+2) ABC transporter, encoded by peg.3092 or peg.3784.
- H+ [extracellular] + Adenosine [extracellular] ⇌ H+ [cytosol] + Adenosine [cytosol]. ADNt2r, encoded by peg.2993 and peg.597.
- Co2+ [extracellular] → Co2+ [cytosol]. cobalt transport in/out via permease (no H+), encoded by peg.3801.
- NADH + O2 + H+ + 3-Hydroxyphenylacetate → H2O + NAD + Homoprotocatechuate in the cytosol. 3-Hydroxyphenylacetate,NADH:oxygen oxidoreductase (3-hydroxylating) (EC 1.14.13.3), encoded by peg.1852.
- H2O [cytosol] + ATP [cytosol] + ala-L-asp-L [extracellular] → ADP [cytosol] + Phosphate [cytosol] + H+ [cytosol] + ala-L-asp-L [cytosol]. Dipeptide transport via ABC system (ala-asp) (EC 3.6.3.23, 3.A.1.5.-), encoded by (peg.1385 and peg.1386) or (peg.2241 and peg.2242 and peg.2243 and peg.2244 and peg.2245) or peg.3140 or (peg.3953 and peg.3954 and peg.3955 and peg.3956 and peg.3957).
- 24 UDP-N-acetylglucosamine + Isohexadecanoyllipoteichoic acid (n=24), linked, unsubstituted ⇌ 24 UDP + Isohexadecanoyllipoteichoic acid (n=24), linked, N-acetyl-D-glucosamine in the cytosol. isohexadecanoyl-lipoteichoic acid synthesis (n=24), linked, N-acetylglucosamine substituted (EC 2.7.8.-), encoded by peg.3830.
- 24 UDP-N-acetylglucosamine + Stearoyllipoteichoic acid (n=24), linked, unsubstituted ⇌ 24 UDP + Stearoyllipoteichoic acid (n=24), linked, N-acetyl-D-glucosamine in the cytosol. stearoyl-lipoteichoic acid synthesis (n=24), linked, N-acetylglucosamine substituted (EC 2.7.8.-), encoded by peg.3830.
- ATP + CoA + H+ + fa6 → PPi + AMP + fa6coa in the cytosol. FACOAL160(ISO) (EC 6.2.1.3), encoded by peg.2142 or peg.695.
- 3 H2O + 7,8-Dihydroneopterin 3'-triphosphate → 3 Phosphate + 3 H+ + Dihydroneopterin in the cytosol. 2-Amino-4-hydroxy-6-(erythro-1,2,3-trihydroxypropyl) (EC 3.1.3.1), encoded by peg.2351.
- H2O [cytosol] + ATP [cytosol] + Maltohexaose [extracellular] → ADP [cytosol] + Phosphate [cytosol] + H+ [cytosol] + Maltohexaose [cytosol]. maltohexaose transport via ABC system, encoded by (peg.3678 and peg.3679 and peg.3681 and peg.3682 and peg.3683) or peg.987 or (peg.991 and peg.992 and peg.993 and peg.994).
- H+ [extracellular] + D-Alanine [extracellular] ⇌ H+ [cytosol] + D-Alanine [cytosol]. D-alanine transport in via proton symport (EC 2.A.3.1.-), encoded by peg.1939.
- ATP + 2 D-Alanine → ADP + Phosphate + H+ + Ala-Ala in the cytosol. D-AlanineD-Alanine ligase (ADP-forming) (EC 6.3.2.4), encoded by peg.714.
- ATP + Ala-Ala + UDP-N-acetylmuramoyl-L-alanyl-D-gamma-glutamyl-meso-2-6-diaminopimelate → ADP + Phosphate + H+ + UDP-N-acetylmuramoyl-L-alanyl-D-glutamyl-6-carboxy-L-lysyl-D-alanyl- D-alanine in the cytosol. UDP-N-acetylmuramoyl-L-alanyl-D-glutamyl-meso-2,6- (EC 6.3.2.10), encoded by peg.708.
- H2O [cytosol] + ATP [cytosol] + Maltose [extracellular] → ADP [cytosol] + Phosphate [cytosol] + H+ [cytosol] + Maltose [cytosol]. Maltose-ABC transport (EC 3.6.3.18, 3.6.3.19, 3.A.1.1.-), encoded by (peg.2526 and peg.2527) or (peg.3678 and peg.3679 and peg.3681 and peg.3682 and peg.3683) or peg.987 or (peg.991 and peg.992 and peg.993 and peg.994).
- H2O [cytosol] + ATP [cytosol] + L-Proline [extracellular] → ADP [cytosol] + Phosphate [cytosol] + H+ [cytosol] + L-Proline [cytosol]. L-Proline-ABC transport (EC 3.6.3.22), encoded by peg.2683 and peg.2684 and peg.2685.
- H2O [cytosol] + ATP [cytosol] + Gly-Phe [extracellular] → ADP [cytosol] + Phosphate [cytosol] + Gly-Phe [cytosol]. Gly-Phe ABC transporters (EC 3.A.1.5.-), encoded by (peg.1385 and peg.1386) or (peg.2241 and peg.2242 and peg.2243 and peg.2244 and peg.2245) or peg.3140 or (peg.3953 and peg.3954 and peg.3955 and peg.3956 and peg.3957).
- H2O [cytosol] + ATP [cytosol] + Thiamin [extracellular] → ADP [cytosol] + Phosphate [cytosol] + H+ [cytosol] + Thiamin [cytosol]. Thiamin-ABC transport (EC 7.6.2.p), encoded by peg.680 and peg.681 and peg.682.
- H2O + 2',3'-Cyclic AMP → 3'-AMP in the cytosol. 2',3'-Cyclic AMP 3'-nucleotidohydrolase (EC 3.1.4.16), encoded by peg.3505.
- Urea [extracellular] ⇌ Urea [cytosol]. Urea transport via facilitate diffusion, encoded by peg.2706.
- H2O + AppppA → 2 ADP in the cytosol. P1,P4-Bis(5'-nucleosyl)-tetraphosphate nucleotidebisphosphohydrolase (EC 3.6.1.41), encoded by peg.649.
- (S)-3-Hydroxydodecanoyl-CoA ⇌ H2O + (2E)-Dodecenoyl-CoA in the cytosol. (S)-3-Hydroxydodecanoyl-CoA hydro-lyase (EC 4.2.1.17), encoded by (peg.1562 and peg.1563) or peg.2780 or peg.3731.
- NADH + H+ + (2E)-Dodecenoyl-CoA → NAD + Lauroyl-CoA in the cytosol. acyl-CoA dehydrogenase (dodecanoyl-CoA) (EC 1.3.99.3), encoded by peg.3232.
- H2O [cytosol] + ATP [cytosol] + Putrescine [extracellular] → ADP [cytosol] + Phosphate [cytosol] + H+ [cytosol] + Putrescine [cytosol]. Putrescine-ABC transport (EC 3.6.3.31), encoded by peg.1442 and peg.1443 and peg.1444 and peg.1445 and peg.2865 and peg.2866 and peg.2867 and peg.2870.
- H2O [cytosol] + ATP [cytosol] + Vitamin B12r [extracellular] → ADP [cytosol] + Phosphate [cytosol] + H+ [cytosol] + Vitamin B12r [cytosol]. Cobalamin uptake in via ABC transport (EC 3.6.3.33), encoded by peg.2472 and peg.2474 and peg.3363.
- (S)-Hydroxyoctanoyl-CoA ⇌ H2O + (2E)-Octenoyl-CoA in the cytosol. (S)-Hydroxyoctanoyl-CoA hydro-lyase (EC 4.2.1.17), encoded by (peg.1562 and peg.1563) or peg.2780 or peg.3731.
- NADH + H+ + (2E)-Octenoyl-CoA → NAD + Octanoyl-CoA in the cytosol. acyl-CoA dehydrogenase (octanoyl-CoA) (EC 1.3.99.3), encoded by peg.3232.
- O2 + S-Dihydroorotate → H2O2 + Orotate in the cytosol. (S)-Dihydroorotate:oxygen oxidoreductase (EC 1.3.3.1), encoded by peg.1524.
- NAD + (S)-3-Hydroxytetradecanoyl-CoA ⇌ NADH + H+ + 3-Oxotetradecanoyl-CoA in the cytosol. (S)-3-Hydroxytetradecanoyl-CoA:NAD+ oxidoreductase (EC 1.1.1.35), encoded by peg.2780 or peg.3731.
- Hydroxypyruvate ⇌ Tartronate semialdehyde in the cytosol. Hydroxypyruvate ketol-isomerase (EC 5.3.1.22), encoded by peg.1353.
- H2O [cytosol] + ATP [cytosol] + ala-L-Thr-L [extracellular] → ADP [cytosol] + Phosphate [cytosol] + H+ [cytosol] + ala-L-Thr-L [cytosol]. Dipeptide transport via ABC system (ala-thr) (EC 3.A.1.5.-), encoded by (peg.1385 and peg.1386) or (peg.2241 and peg.2242 and peg.2243 and peg.2244 and peg.2245) or peg.3140 or (peg.3953 and peg.3954 and peg.3955 and peg.3956 and peg.3957).
- H2O [cytosol] + ATP [cytosol] + D-Methionine [extracellular] → ADP [cytosol] + Phosphate [cytosol] + H+ [cytosol] + D-Methionine [cytosol]. D-Methionine-ABC transport (EC 7.4.2.j), encoded by (peg.1201 and peg.1202 and peg.1203) or (peg.1428 and peg.1429 and peg.1430).
- H2O [cytosol] + ATP [cytosol] + gly-pro-L [extracellular] → ADP [cytosol] + Phosphate [cytosol] + H+ [cytosol] + gly-pro-L [cytosol]. Dipeptide transport via ABC system (gly-pro-L) (EC 3.A.1.5.-), encoded by (peg.1385 and peg.1386) or (peg.2241 and peg.2242 and peg.2243 and peg.2244 and peg.2245) or peg.3140 or (peg.3953 and peg.3954 and peg.3955 and peg.3956 and peg.3957).
- H2O + gly-pro-L → Glycine + H+ + L-Proline in the cytosol. aminopeptidase (EC 3.4.11.2), encoded by peg.1172 or peg.1523 or peg.2909 or peg.3218 or peg.3319 or peg.3418.
- H+ [extracellular] + (S)(+)-Allantoin_C4H6N4O3 [extracellular] ⇌ H+ [cytosol] + (S)(+)-Allantoin_C4H6N4O3 [cytosol]. allantoin transport in via proton symport, encoded by peg.1213.
- H2O + Nicotinate ribonucleotide → Phosphate + H+ + Nicotinate D-ribonucleoside in the cytosol. Nicotinate D-ribonucleotide phosphohydrolase (EC 3.1.3.5), encoded by peg.4233 and peg.4234.
- kdo2-lipid a + ADP-L-glycero-D-manno-heptose ⇌ ADP + heptosyl-kdo2-lipidA in the cytosol. heptosyltransferase I (LPS core synthesis) (EC 2.4.1.-), encoded by peg.238.
- ADP-L-glycero-D-manno-heptose + heptosyl-kdo2-lipidA ⇌ ADP + heptosyl-heptosyl-kdo2-lipidA in the cytosol. heptosyltransferase II (LPS core synthesis) (EC 2.4.1.-), encoded by peg.239.
- ATP + heptosyl-heptosyl-kdo2-lipidA ⇌ ADP + phospho-heptosyl-heptosyl-kdo2-lipidA in the cytosol. LPS heptose kinase I (LPS core synthesis) (EC 2.7.-.-), encoded by INITIAL GAP FILLING.
- ADP-L-glycero-D-manno-heptose + phospho-heptosyl-heptosyl-kdo2-lipidA ⇌ ADP + heptosyl-phospho-heptosyl-heptosyl-kdo2-lipidA in the cytosol. heptosyltransferase III (LPS core synthesis) (EC 2.4.1.-), encoded by peg.578.
- ATP + heptosyl-phospho-heptosyl-heptosyl-kdo2-lipidA ⇌ ADP + phospho-heptosyl-phospho-heptosyl-heptosyl-kdo2-lipidA in the cytosol. LPS heptose kinase II (LPS core synthesis), encoded by INITIAL GAP FILLING.
- CMP-KDO + phospho-heptosyl-phospho-heptosyl-heptosyl-kdo2-lipidA ⇌ CMP + kdo-phospho-heptosyl-phospho-heptosyl-heptosyl-kdo2-lipidA in the cytosol. 3-deoxy-D-manno-octulosonic acid transferase III (LPS core biosynthesis), encoded by INITIAL GAP FILLING.
- H2O [cytosol] + ATP [cytosol] + L-Glutamate [extracellular] → ADP [cytosol] + Phosphate [cytosol] + L-Glutamate [cytosol] + H+ [cytosol]. L-Glutamate-ABC transport (EC 3.6.3.21), encoded by peg.4047.
- 2 H+ [cytosol] + H2 [cytosol] + Ubiquinone-8 [cytosol] → 2 H+ [extracellular] + Ubiquinol-8 [cytosol]. hydrogenase (ubiquinone-8: 2 protons) (EC 1.18.99.1), encoded by peg.1246.
- H2O + PPi → 2 Phosphate + 2 H+ in the cytosol. Pyrophosphate phosphohydrolase (EC 3.6.1.1), encoded by peg.3496.
- 24 UDP-N-acetylglucosamine + Isopentadecanoyllipoteichoic acid (n=24), linked, unsubstituted ⇌ 24 UDP + Isopentadecanoyllipoteichoic acid (n=24), linked, N-acetyl-D-glucosamine in the cytosol. isopentadecanoyl-lipoteichoic acid synthesis (n=24), linked, N-acetylglucosamine substituted (EC 2.7.8.-), encoded by peg.3830.
- Phosphate [cytosol] + H+ [cytosol] → Phosphate [extracellular] + H+ [extracellular]. PIt6 (EC 2.A.20.-.-), encoded by peg.3924.
- H2O [cytosol] + ATP [cytosol] + Taurine [extracellular] → ADP [cytosol] + Phosphate [cytosol] + H+ [cytosol] + Taurine [cytosol]. Taurine-ABC transport (EC 3.6.3.36, 3.A.1.17.-), encoded by (peg.352 and peg.353 and peg.354) or (peg.3595 and peg.3597 and peg.3598).
- Succinylbenzoyl-CoA → CoA + 1-4-Dihydroxy-2-naphthoate in the cytosol. O-Succinylbenzoyl-CoA 1,4-dihydroxy-2-naphthoate-lyase (EC 4.1.3.36), encoded by peg.2573.
- H+ [extracellular] + GLCN [extracellular] ⇌ H+ [cytosol] + GLCN [cytosol]. D-gluconate transport via proton symport, encoded by peg.3911.
- H2O [cytosol] + ATP [cytosol] + Ala-Gln [extracellular] → ADP [cytosol] + Phosphate [cytosol] + H+ [cytosol] + Ala-Gln [cytosol]. Dipeptide transport via ABC system (ala-gln) (EC 3.6.3.23, 3.A.1.5.-), encoded by (peg.1385 and peg.1386) or (peg.2241 and peg.2242 and peg.2243 and peg.2244 and peg.2245) or peg.3140 or (peg.3953 and peg.3954 and peg.3955 and peg.3956 and peg.3957).
- H2O [cytosol] + ATP [cytosol] + L-Isoleucine [extracellular] → ADP [cytosol] + Phosphate [cytosol] + H+ [cytosol] + L-Isoleucine [cytosol]. L-Isoleucine-ABC transport (EC 3.6.3.22), encoded by peg.3767 and peg.3768 and peg.3769 and peg.3770.
- H+ [extracellular] + Deoxycytidine [extracellular] ⇌ H+ [cytosol] + Deoxycytidine [cytosol]. Deoxycytidine ion-coupled transport, encoded by peg.2993 and peg.597.
- H2O + ATP → ADP + Phosphate + H+ in the cytosol. ATP phosphohydrolase (protein-secreting) (EC 3.6.1.3), spontaneous (no gene).
- H+ + 2-isopropyl-3-oxosuccinate → CO2 + 4MOP in the cytosol. 2-Oxo-4-methyl-3-carboxypentanoate decarboxylation, spontaneous (no gene).
- H2O + 5-Hydroxyisourate → CO2 + (R)-Allantoin in the cytosol. rxn04132, spontaneous (no gene).
- H2O + 5-Hydroxyisourate → CO2 + (S)(+)-Allantoin_C4H6N4O3 in the cytosol. rxn04133, spontaneous (no gene).
- H2O [cytosol] → H2O [extracellular]. H2Ot5, spontaneous (no gene).
- CO2 [extracellular] ⇌ CO2 [cytosol]. CO2 transport via diffusion, spontaneous (no gene).
- O2 [extracellular] ⇌ O2 [cytosol]. O2 transport via diffusion, spontaneous (no gene).
- L-Glutamate5-semialdehyde → H2O + H+ + 1-Pyrroline-5-carboxylate in the cytosol. L-glutamate 5-semialdehyde dehydratase (spontaneous), spontaneous (no gene).
- H+ + 2-Amino-3-oxo-4-phosphonooxybutyrate → CO2 + 3-Amino-2-oxopropyl phosphate in the cytosol. rxn05116, spontaneous (no gene).
- L-2-Amino-6-oxopimelate → H2O + H+ + tetrahydrodipicolinate in the cytosol. rxn03012 (EC 3.5.99.-), spontaneous (no gene).
- 2 H+ + Carbamate ⇌ CO2 + NH3 in the cytosol. carbamate hydro-lyase (EC 4.2.1.104), spontaneous (no gene).
- H+ + L-2-Amino-acetoacetate → CO2 + Aminoacetone in the cytosol. L-2-amino-3-oxobutanoate decarboxylation (spontaneous), spontaneous (no gene).
- H+ + 5-Hydroxy-2-oxo-4-ureido-2,5-dihydro-1H-imidazole-5-carboxylate → CO2 + (R)-Allantoin in the cytosol. rxn04457, spontaneous (no gene).
- H+ + 5-Hydroxy-2-oxo-4-ureido-2,5-dihydro-1H-imidazole-5-carboxylate → CO2 + (S)(+)-Allantoin_C4H6N4O3 in the cytosol. rxn04456 (EC 4.1.1.-), spontaneous (no gene).
- 2-Aminoadipate 6-semialdehyde → H2O + H+ + delta1-Piperideine-6-L-carboxylate in the cytosol. 2-Aminoadipate 6-semialdehyde (EC 1.4.1.18), spontaneous (no gene).
- 2-Oxo-6-aminocaproate → H2O + H+ + delta1-Piperideine-2-carboxylate in the cytosol. 6-Amino-2-oxohexanoate cyclation, spontaneous (no gene).
- Cl- [extracellular] ⇌ Cl- [cytosol]. chlorideion transport out via diffusion, encoded by UNIVERSAL.
- H2O [cytosol] + ATP [cytosol] + Mg [extracellular] → ADP [cytosol] + Phosphate [cytosol] + H+ [cytosol] + Mg [cytosol]. magnesium transport via ABC system (EC 3.6.3.2, 7.2.2.m), encoded by UNIVERSAL.
- H2O [cytosol] + ATP [cytosol] + fe3 [extracellular] → ADP [cytosol] + Phosphate [cytosol] + H+ [cytosol] + fe3 [cytosol]. Fe3+-ABC transport (EC 3.6.3.30, 7.2.2.e), encoded by UNIVERSAL.
- dTDP-4-oxo-6-deoxy-D-glucose ⇌ dTDP-4-oxo-L-rhamnose in the cytosol. dTDP-4-dehydro-6-deoxy-D-glucose 3,5-epimerase (EC 5.1.3.13), encoded by INITIAL GAP FILLING.
- NADP + dTDP-rhamnose ⇌ NADPH + H+ + dTDP-4-oxo-L-rhamnose in the cytosol. dTDP-6-deoxy-L-mannose:NADP+ 4-oxidoreductase (EC 1.1.1.133), encoded by INITIAL GAP FILLING.
- HMG-CoA ⇌ H2O + 3-Methylglutaconyl-CoA in the cytosol. (S)-3-Hydroxy-3-methylglutaryl-CoA hydro-lyase (EC 4.2.1.18), encoded by GAP FILLING.
- ATP + H2CO3 + Dimethylacryloyl-CoA ⇌ ADP + Phosphate + H+ + 3-Methylglutaconyl-CoA in the cytosol. 3-Methylcrotonoyl-CoA:carbon-dioxide ligase (ADP-forming) (EC 6.4.1.4), encoded by GAP FILLING.
- FAD + 2-Methylbutyryl-CoA ⇌ FADH2 + Tiglyl-CoA in the cytosol. (S)-2-methylbutanoyl-CoA:acceptor 2,3-oxidoreductase (EC 1.3.99.3), encoded by GAP FILLING.
- FAD + Isovaleryl-CoA ⇌ FADH2 + Dimethylacryloyl-CoA in the cytosol. 3-Methylbutanoyl-CoA:(acceptor) 2,3-oxidoreductase (EC 1.3.99.3), encoded by GAP FILLING.
- ATP + Adenosyl cobinamide ⇌ ADP + H+ + Adenosyl cobinamide phosphate in the cytosol. Adenosyl cobinamide kinase (EC 2.7.1.156), encoded by GAP FILLING.
- GTP + H+ + Adenosyl cobinamide phosphate ⇌ PPi + Adenosylcobinamide-GDP in the cytosol. Adenosyl cobinamide phosphate guanyltransferase (EC 2.7.7.62), encoded by INITIAL GAP FILLING.
- H2O + 5-Amino-6--5-phosphoribitylaminouracil → Phosphate + H+ + 4--1-D-Ribitylamino-5-aminouracil in the cytosol. pyrimidine phosphatase (EC 3.1.3.-), encoded by GAP FILLING.
- NADPH + H+ + (2E)-Octenoyl-[acp] → NADP + Octanoyl-ACP in the cytosol. Octanoyl-[acyl-carrier protein]:malonyl-CoA (EC 1.3.1.10), encoded by GAP FILLING.
- NADPH + H+ + But-2-enoyl-[acyl-carrier protein] → NADP + Butyryl-ACP in the cytosol. Butyryl-[acyl-carrier protein]:malonyl-CoA (EC 1.3.1.10), encoded by GAP FILLING.
- NADPH + H+ + (2E)-Dodecenoyl-[acp] → NADP + Dodecanoyl-ACP in the cytosol. Dodecanoyl-[acyl-carrier protein]: malonyl-CoA (EC 1.3.1.10), encoded by GAP FILLING.
- kdo2-lipid iva + Dodecanoyl-ACP → Lauroyl-KDO2-lipid IV(A) + ACP in the cytosol. Endotoxin Synthesis (lauroyl transferase) (EC 2.3.1.-), encoded by INITIAL GAP FILLING.
- NADPH + H+ + (2E)-Decenoyl-[acp] → NADP + Decanoyl-ACP in the cytosol. Decanoyl-[acyl-carrier protein]:malonyl-CoA (EC 1.3.1.10), encoded by GAP FILLING.
- NADPH + H+ + (2E)-Hexenoyl-[acp] → NADP + Hexanoyl-ACP in the cytosol. Hexanoyl-[acyl-carrier protein]:oxoacyl- and enoyl-reducing and (EC 1.3.1.10), encoded by GAP FILLING.
- Zn2+ [cytosol] + H+ [extracellular] + K+ [extracellular] ⇌ Zn2+ [extracellular] + H+ [cytosol] + K+ [cytosol]. ZN2t4, encoded by peg.1258.
- H2O [cytosol] + ATP [cytosol] + Zn2+ [extracellular] → ADP [cytosol] + Phosphate [cytosol] + Zn2+ [cytosol] + H+ [cytosol]. Zinc-ABC transport (EC 3.A.1.15.-, 7.2.2.s), encoded by peg.2127 and peg.2128 and peg.2129.
- L-Lysine [cytosol] + H+ [extracellular] ⇌ L-Lysine [extracellular] + H+ [cytosol]. LYSt3r, encoded by peg.642.
- L-Lysine [extracellular] + H+ [extracellular] → L-Lysine [cytosol] + H+ [cytosol]. L-lysine reversible transport via proton symport, encoded by peg.1420.
- H2O [cytosol] + ATP [cytosol] + D-Ribose [cytosol] → ADP [cytosol] + Phosphate [cytosol] + H+ [cytosol] + D-Ribose [extracellular]. D-ribose transport out via ABC system (EC 3.A.1.2.-), encoded by (peg.1089 and peg.1090 and peg.189) or (peg.1089 and peg.1090 and peg.3591) or (peg.189 and peg.1893 and peg.1895 and peg.1896) or (peg.189 and peg.3297 and peg.3298 and peg.3300) or (peg.189 and peg.3919 and peg.3920 and peg.3921) or (peg.189 and peg.995 and peg.996) or (peg.1893 and peg.1895 and peg.1896 and peg.3591) or (peg.3297 and peg.3298 and peg.3300 and peg.3591) or (peg.3591 and peg.3919 and peg.3920 and peg.3921) or (peg.3591 and peg.995 and peg.996).
- H2O [cytosol] + ATP [cytosol] + D-Ribose [extracellular] → ADP [cytosol] + Phosphate [cytosol] + H+ [cytosol] + D-Ribose [cytosol]. D-Ribose ABC transport (EC 3.6.3.17), encoded by (peg.1089 and peg.1090 and peg.189) or (peg.1089 and peg.1090 and peg.3591) or (peg.189 and peg.1893 and peg.1895 and peg.1896) or (peg.189 and peg.3297 and peg.3298 and peg.3300) or (peg.189 and peg.3919 and peg.3920 and peg.3921) or (peg.189 and peg.995 and peg.996) or (peg.1893 and peg.1895 and peg.1896 and peg.3591) or (peg.3297 and peg.3298 and peg.3300 and peg.3591) or (peg.3591 and peg.3919 and peg.3920 and peg.3921) or (peg.3591 and peg.995 and peg.996).
- H2O [cytosol] + ATP [cytosol] + Cu2+ [extracellular] → ADP [cytosol] + Phosphate [cytosol] + Cu2+ [cytosol] + H+ [cytosol]. Copper transport via ABC system, encoded by peg.3092 or peg.3784.
- H2O [cytosol] + ATP [cytosol] + Cu2+ [cytosol] → ADP [cytosol] + Phosphate [cytosol] + Cu2+ [extracellular] + H+ [cytosol]. Copper export via ATPase (EC 3.6.3.-, 3.6.3.4, 3.A.3.-.-), encoded by peg.3092 or peg.3784.